Organism: Bos taurus
Category: Metabolite Pathway / Metabolic
Propagated by homology from SMP0032283

Description
A triglyceride (TG, triacylglycerol, TAG, or triacylglyceride) is an ester derived from glycerol and three fatty acids. Triglycerides are the main constituents of body fat in humans and other animals, as well as vegetable fat. They are also present in the blood to enable the bidirectional transference of adipose fat and blood glucose from the liver, and are a major component of human skin oils. (Wikipedia) De novo biosynthesis of triglycerides is also known as the phosphatidic acid pathway, and it is mainly associated with the liver and adipose tissue. All membrane-localized enzymes are coloured dark green in the image. First, dihydroxyacetone phosphate (or glycerone phosphate) from glycolysis is used by the cytosolic enzyme glycerol-3-phosphate dehydrogenase [NAD(+)] to synthesize sn-glycerol 3-phosphate. Second, the mitochondrial outer membrane enzyme glycerol-3-phosphate acyltransferase esterifies an acyl-group to the sn-1 position of sn-glycerol 3-phosphate to form 1-acyl-sn-glycerol 3-phosphate (lysophosphatidic acid or LPA). The next three steps are localized to the endoplasmic reticulum membrane. The enzyme 1-acyl-sn-glycerol-3-phosphate acyltransferase converts LPA into phosphatidic acid (1,2-diacyl-sn-glycerol 3-phosphate) by esterifying an acyl-group to the sn-2 position of the glycerol backbone. Next, magnesium-dependent phosphatidate phosphatase catalyzes the conversion of phosphatidic acid into diacylglycerol. Last, the enzyme diacylglycerol O-acyltransferase synthesizes triacylglycerol from diacylglycerol and a fatty acyl-CoA.

Reactions among these elements
1. Dihydroxyacetone phosphate + NADH => Glycerol 3-phosphate + NAD; catalysed by Glycerol-3-phosphate dehydrogenase [NAD(+)], cytoplasmic (GPD1)
2. Decanoyl-CoA + Glycerol 3-phosphate => Coenzyme A + LysoPA(10:0/0:0); catalysed by Glycerol-3-phosphate acyltransferase (GNPAT), glycerol-3-phosphate acyltransferase
3. LysoPA(10:0/0:0) + Isononadecanoyl-CoA => Coenzyme A + PA(10:0/i-19:0); catalysed by 1-Acyl-sn-glycerol-3-phosphate acyltransferase (AGPAT1)
4. PA(10:0/i-19:0) + Water => DG(10:0/i-19:0/0:0) + Phosphate; catalysed by Phosphatidate phosphatase
5. DG(10:0/i-19:0/0:0) + Isotridecanoyl-CoA => TG(10:0/i-19:0/i-13:0) + Coenzyme A; catalysed by Diacylglycerol O-acyltransferase

Proteins
Glycerol-3-phosphate dehydrogenase [NAD(+)], cytoplasmic (GPD1, Q5EA88)

Metabolites
Coenzyme A; Decanoyl-CoA; DG(10:0/i-19:0/0:0); Dihydroxyacetone phosphate; Glycerol 3-phosphate; Hydrogen Ion; Isononadecanoyl-CoA; Isotridecanoyl-CoA; LysoPA(10:0/0:0); NAD; NADH; PA(10:0/i-19:0); Phosphate; TG(10:0/i-19:0/i-13:0); Water

References
PMID 16305752, PMID 16276094, PMID 11860120, PMID 19393038, PMID 11827942, PMID 12077321

Pathway: De Novo Triacylglycerol Biosynthesis TG(10:0/i-19:0/i-13:0) (SMP0158980)